Metabolic pathways - Micromonospora halotolerans (part 2 of 8)
KEGG pathway mhaw01100
Organism: Micromonospora halotolerans (Prokaryotes > Bacteria > Actinomycetota > Micromonospora)
Projected from a reference pathway through KEGG orthologs, so not all of it need apply to this organism.

NAD biosynthesis, aspartate => quinolinate => NAD (module M00115, complete in this genome):
(5) Deamino-NAD+ <=> NAD+. ATP + Deamino-NAD+ + Ammonia <=> AMP + Diphosphate + NAD+ (R00189, EC 6.3.1.5). Catalysed by NAD+ synthase: nadE (RMN56_20035). Alternatively: ATP + Deamino-NAD+ + L-Glutamine + H2O <=> AMP + Diphosphate + NAD+ + L-Glutamate (R00257, EC 6.3.5.1). Catalysed by NAD+ synthase (glutamine-hydrolysing): RMN56_19925.

Threonine biosynthesis, aspartate => homoserine => threonine (module M00018, complete in this genome):
(1) L-Aspartate <=> 4-Phospho-L-aspartate. Reaction R00480 (RMN56_12955), as in step 1 of module M00016.
(2) 4-Phospho-L-aspartate <=> L-Aspartate 4-semialdehyde. Reaction R02291 (RMN56_12960, RMN56_17670), as in step 2 of module M00016.
(3) L-Aspartate 4-semialdehyde <=> L-Homoserine. L-Homoserine + NAD+ <=> L-Aspartate 4-semialdehyde + NADH + H+ (R01773, EC 1.1.1.3). Catalysed by homoserine dehydrogenase: RMN56_17075. Alternatively: L-Homoserine + NADP+ <=> L-Aspartate 4-semialdehyde + NADPH + H+ (R01775, EC 1.1.1.3). Catalysed by homoserine dehydrogenase: RMN56_17075.
(4) L-Homoserine <=> O-Phospho-L-homoserine. ATP + L-Homoserine <=> ADP + O-Phospho-L-homoserine (R01771, EC 2.7.1.39). Catalysed by homoserine kinase: thrB (RMN56_17100).
(5) O-Phospho-L-homoserine <=> L-Threonine. O-Phospho-L-homoserine + H2O <=> L-Threonine + Orthophosphate (R01466, EC 4.2.3.1). Catalysed by threonine synthase: RMN56_05585, thrC (RMN56_13990), thrC (RMN56_17080).

Lycopene biosynthesis, geranylgeranyl-PP => lycopene (module M00097, complete in this genome):
(1) Geranylgeranyl diphosphate <=> Prephytoene diphosphate. 2 Geranylgeranyl diphosphate <=> Diphosphate + Prephytoene diphosphate (R02065, EC 2.5.1.32). Catalysed by 15-cis-phytoene synthase: RMN56_10445.
(2) Prephytoene diphosphate <=> 15-cis-Phytoene. Prephytoene diphosphate <=> Diphosphate + 15-cis-Phytoene (R04218, EC 2.5.1.32). Catalysed by 15-cis-phytoene synthase: RMN56_10445.
(3) 15-cis-Phytoene <=> 15,9'-dicis-Phytofluene. Reaction R09653. No gene is listed for this step.
(4) 15,9'-dicis-Phytofluene <=> 9,15,9'-tricis-zeta-Carotene. Reaction R09654. No gene is listed for this step.
(5) 9,15,9'-tricis-zeta-Carotene <=> 9,9'-dicis-zeta-Carotene. Reaction R09655. No gene is listed for this step.
(6) 9,9'-dicis-zeta-Carotene <=> 7,9,9'-tricis-Neurosporene. Reaction R09656. No gene is listed for this step.
(7) 7,9,9'-tricis-Neurosporene <=> 7,9,7',9'-tetracis-Lycopene. Reaction R09658. No gene is listed for this step.
(8) 7,9,7',9'-tetracis-Lycopene <=> Lycopene. Reaction R07512. No gene is listed for this step.
(9) From the product of step 2: 15-cis-Phytoene <=> all-trans-Phytofluene. 15-cis-Phytoene + Acceptor <=> all-trans-Phytofluene + Reduced acceptor (R09692, EC 1.3.99.28, 1.3.99.29, 1.3.99.31). Catalysed by phytoene desaturase: crtI (RMN56_10455).
(10) all-trans-Phytofluene <=> all-trans-zeta-Carotene. all-trans-Phytofluene + Acceptor <=> all-trans-zeta-Carotene + Reduced acceptor (R04787, EC 1.3.99.28, 1.3.99.29, 1.3.99.31). Catalysed by phytoene desaturase: crtI.
(11) all-trans-zeta-Carotene <=> all-trans-Neurosporene. all-trans-zeta-Carotene + Reduced acceptor + Oxygen <=> all-trans-Neurosporene + 2 H2O + Acceptor (R04798, EC 1.3.99.26, 1.3.99.28, 1.3.99.31). Catalysed by phytoene desaturase: crtI.
(12) all-trans-Neurosporene <=> Lycopene. all-trans-Neurosporene + Reduced acceptor + Oxygen <=> Lycopene + Acceptor + 2 H2O (R04800, EC 1.3.99.26, 1.3.99.31). Catalysed by phytoene desaturase: crtI.

Menaquinone biosynthesis, futalosine pathway (module M00930, complete in this genome):
(1) Chorismate <=> 3-[(1-Carboxyvinyl)oxy]benzoate. Chorismate <=> 3-[(1-Carboxyvinyl)oxy]benzoate + H2O (R10666, EC 4.2.1.151). Catalysed by chorismate dehydratase: RMN56_09805.
(2) 3-[(1-Carboxyvinyl)oxy]benzoate <=> 6-Amino-6-deoxyfutalosine. S-Adenosyl-L-methionine + 3-[(1-Carboxyvinyl)oxy]benzoate + H2O <=> 6-Amino-6-deoxyfutalosine + L-Methionine + HCO3- (R10667, EC 2.5.1.120). Catalysed by aminodeoxyfutalosine synthase: mqnE (RMN56_09905).
(3) 6-Amino-6-deoxyfutalosine <=> Futalosine. 6-Amino-6-deoxyfutalosine + H2O <=> Futalosine + Ammonia (R10695, EC 3.5.4.40). Catalysed by aminodeoxyfutalosine deaminase: RMN56_00830.
(4) Futalosine <=> Dehypoxanthine futalosine. Futalosine + H2O <=> Dehypoxanthine futalosine + Hypoxanthine (R08587, EC 3.2.2.26). Catalysed by futalosine hydrolase: RMN56_09065.
(5) Dehypoxanthine futalosine <=> Cyclic dehypoxanthine futalosine. Dehypoxanthine futalosine + S-Adenosyl-L-methionine <=> Cyclic dehypoxanthine futalosine + 5'-Deoxyadenosine + L-Methionine (R08588, EC 1.21.98.1). Catalysed by cyclic dehypoxanthinyl futalosine synthase: mqnC (RMN56_09750).
(6) Cyclic dehypoxanthine futalosine <=> 1,4-Dihydroxy-6-naphthoate. Cyclic dehypoxanthine futalosine <=> 1,4-Dihydroxy-6-naphthoate + Glycerone (R08589, EC 4.1.99.29). Catalysed by 5,8-dihydroxy-2-naphthoate synthase: RMN56_09075.

Ornithine-ammonia cycle (module M00978, complete in this genome):
(1) Ammonia <=> L-Glutamine. ATP + L-Glutamate + Ammonia <=> ADP + Orthophosphate + L-Glutamine (R00253, EC 6.3.1.2). Catalysed by glutamine synthetase: glnA (RMN56_02300), RMN56_04160, glnA (RMN56_19930), glnA (RMN56_19995).
(2) L-Glutamine <=> Carbamoyl phosphate. 2 ATP + L-Glutamine + HCO3- + H2O <=> 2 ADP + Orthophosphate + L-Glutamate + Carbamoyl phosphate (R00575, EC 6.3.5.5). Catalysed by carbamoyl-phosphate synthase large subunit: carB (RMN56_00350); carbamoyl-phosphate synthase small subunit: carA (RMN56_00355).
(3) Carbamoyl phosphate <=> L-Citrulline. Carbamoyl phosphate + L-Ornithine <=> Orthophosphate + L-Citrulline (R01398, EC 2.1.3.3). Catalysed by ornithine carbamoyltransferase: argF (RMN56_00125), RMN56_29690.
(4) L-Citrulline <=> N-(L-Arginino)succinate. ATP + L-Citrulline + L-Aspartate <=> AMP + Diphosphate + N-(L-Arginino)succinate (R01954, EC 6.3.4.5). Catalysed by argininosuccinate synthase: RMN56_00115.
(5) N-(L-Arginino)succinate <=> L-Arginine. N-(L-Arginino)succinate <=> Fumarate + L-Arginine (R01086, EC 4.3.2.1). Catalysed by argininosuccinate lyase: argH (RMN56_00110).
(6) L-Arginine <=> CO2 + Ammonia. L-Arginine + 2 H2O <=> L-Ornithine + CO2 + 2 Ammonia (R13308, EC 3.5.3.27). Catalysed by arginine dihydrolase: RMN56_12030, RMN56_16870.

Ornithine biosynthesis, glutamate => ornithine (module M00028, complete in this genome):
(1) L-Glutamate <=> N-Acetyl-L-glutamate. Acetyl-CoA + L-Glutamate <=> CoA + N-Acetyl-L-glutamate (R00259, EC 2.3.1.1). Catalysed by amino-acid N-acetyltransferase: RMN56_07210; glutamate N-acetyltransferase / amino-acid N-acetyltransferase: argJ (RMN56_00140); N-acetylglutamate synthase: RMN56_16270.
(2) N-Acetyl-L-glutamate <=> N-Acetyl-L-glutamate 5-phosphate. ATP + N-Acetyl-L-glutamate <=> ADP + N-Acetyl-L-glutamate 5-phosphate (R02649, EC 2.7.2.8). Catalysed by acetylglutamate kinase: argB (RMN56_00135).
(3) N-Acetyl-L-glutamate 5-phosphate <=> N-Acetyl-L-glutamate 5-semialdehyde. N-Acetyl-L-glutamate 5-semialdehyde + Orthophosphate + NADP+ <=> N-Acetyl-L-glutamate 5-phosphate + NADPH + H+ (R03443, EC 1.2.1.38). Catalysed by N-acetyl-gamma-glutamyl-phosphate reductase: argC (RMN56_00145).
(4) N-Acetyl-L-glutamate 5-semialdehyde <=> N-Acetylornithine. N-Acetylornithine + 2-Oxoglutarate <=> N-Acetyl-L-glutamate 5-semialdehyde + L-Glutamate (R02283, EC 2.6.1.11). Catalysed by acetylornithine/N-succinyldiaminopimelate aminotransferase: RMN56_00130.
(5) N-Acetylornithine <=> L-Ornithine. N-Acetylornithine + L-Glutamate <=> L-Ornithine + N-Acetyl-L-glutamate (R02282, EC 2.3.1.35). Catalysed by glutamate N-acetyltransferase / amino-acid N-acetyltransferase: argJ.

Guanine ribonucleotide biosynthesis, IMP => GDP,GTP (module M00050, complete in this genome):
(1) IMP <=> Xanthosine 5'-phosphate. IMP + NAD+ + H2O <=> Xanthosine 5'-phosphate + NADH + H+ (R01130, EC 1.1.1.205). Catalysed by IMP dehydrogenase: guaB (RMN56_15785), RMN56_15790.
(2) Xanthosine 5'-phosphate <=> GMP. ATP + Xanthosine 5'-phosphate + Ammonia <=> AMP + Diphosphate + GMP (R01230, EC 6.3.5.2). Catalysed by GMP synthase (glutamine-hydrolysing): guaA (RMN56_15815). Alternatively: ATP + Xanthosine 5'-phosphate + L-Glutamine + H2O <=> AMP + Diphosphate + GMP + L-Glutamate (R01231, EC 6.3.5.2). Catalysed by GMP synthase (glutamine-hydrolysing): guaA.
(3) GMP <=> GDP. ATP + GMP <=> ADP + GDP (R00332, EC 2.7.4.8). Catalysed by guanylate kinase: RMN56_00325.
(4) GDP <=> GTP. ATP + GDP <=> ADP + GTP (R00330, EC 2.7.4.6). Catalysed by nucleoside-diphosphate kinase: ndk (RMN56_18195).

Pyrimidine ribonucleotide biosynthesis, UMP => UDP/UTP,CDP/CTP (module M00052, complete in this genome):
(1) UMP <=> UDP. ATP + UMP <=> ADP + UDP (R00158, EC 2.7.4.22). Catalysed by uridylate kinase: pyrH (RMN56_04365).
(2) UDP <=> UTP. ATP + UDP <=> ADP + UTP (R00156, EC 2.7.4.6). Catalysed by nucleoside-diphosphate kinase: ndk.
(3) UTP <=> CTP. ATP + UTP + Ammonia <=> ADP + Orthophosphate + CTP (R00571, EC 6.3.4.2). Catalysed by CTP synthase: RMN56_32495. Alternatively: ATP + UTP + L-Glutamine + H2O <=> ADP + Orthophosphate + CTP + L-Glutamate (R00573, EC 6.3.4.2). Catalysed by CTP synthase: RMN56_32495.
(4) CTP <=> CDP. ATP + CDP <=> ADP + CTP (R00570, EC 2.7.4.6). Catalysed by nucleoside-diphosphate kinase: ndk.

Glucuronate degradation, glucuronate => pyruvate + glyceraldehyde-3P (module M00061, complete in this genome):
(1) D-Glucuronate <=> D-Fructuronate (R01482, EC 5.3.1.12). Catalysed by glucuronate isomerase: uxaC (RMN56_24005).
(2) D-Fructuronate <=> D-Mannonate. D-Mannonate + NAD+ <=> D-Fructuronate + NADH + H+ (R02454, EC 1.1.1.57). Catalysed by fructuronate reductase: RMN56_23995.
(3) D-Mannonate <=> 2-Dehydro-3-deoxy-D-gluconate. D-Mannonate <=> 2-Dehydro-3-deoxy-D-gluconate + H2O (R05606, EC 4.2.1.8). Catalysed by mannonate dehydratase: RMN56_26080.
(4) 2-Dehydro-3-deoxy-D-gluconate <=> 2-Dehydro-3-deoxy-6-phospho-D-gluconate. ATP + 2-Dehydro-3-deoxy-D-gluconate <=> ADP + 2-Dehydro-3-deoxy-6-phospho-D-gluconate (R01541, EC 2.7.1.45). Catalysed by 2-dehydro-3-deoxygluconokinase: RMN56_24045, RMN56_26075.
(5) 2-Dehydro-3-deoxy-6-phospho-D-gluconate <=> Pyruvate + D-Glyceraldehyde 3-phosphate. 2-Dehydro-3-deoxy-6-phospho-D-gluconate <=> D-Glyceraldehyde 3-phosphate + Pyruvate (R05605, EC 4.1.2.14). Catalysed by 2-dehydro-3-deoxyphosphogluconate aldolase / (4S)-4-hydroxy-2-oxoglutarate aldolase: RMN56_24050, RMN56_26070.

Pantothenate biosynthesis, valine/L-aspartate => pantothenate (module M00119, complete in this genome):
(1) L-Valine <=> 3-Methyl-2-oxobutanoic acid. Reaction R01214 (RMN56_04940), as in step 5 of module M00019.
(2) 3-Methyl-2-oxobutanoic acid <=> 2-Dehydropantoate. 5,10-Methylenetetrahydrofolate + 3-Methyl-2-oxobutanoic acid + H2O <=> Tetrahydrofolate + 2-Dehydropantoate (R01226, EC 2.1.2.11). Catalysed by 3-methyl-2-oxobutanoate hydroxymethyltransferase: panB (RMN56_19920).
(3) 2-Dehydropantoate <=> (R)-Pantoate. (R)-Pantoate + NADP+ <=> 2-Dehydropantoate + NADPH + H+ (R02472, EC 1.1.1.169). Catalysed by 2-dehydropantoate 2-reductase: RMN56_07450.
(4) New starting compound: L-Aspartate <=> beta-Alanine. L-Aspartate <=> beta-Alanine + CO2 (R00489, EC 4.1.1.11). Catalysed by aspartate 1-decarboxylase: RMN56_13410.
(5) (R)-Pantoate + beta-Alanine <=> Pantothenate. ATP + (R)-Pantoate + beta-Alanine <=> AMP + Diphosphate + Pantothenate (R02473, EC 6.3.2.1). Catalysed by pantoate--beta-alanine ligase: panC (RMN56_13405).

Coenzyme A biosynthesis, pantothenate => CoA (module M00120, complete in this genome):
(1) Pantothenate <=> D-4'-Phosphopantothenate. ATP + Pantothenate <=> ADP + D-4'-Phosphopantothenate (R03018, EC 2.7.1.33). Catalysed by type III pantothenate kinase: RMN56_13435.
(2) D-4'-Phosphopantothenate <=> (R)-4'-Phosphopantothenoyl-L-cysteine. CTP + D-4'-Phosphopantothenate + L-Cysteine <=> CMP + Diphosphate + (R)-4'-Phosphopantothenoyl-L-cysteine (R04231, EC 6.3.2.5). Catalysed by phosphopantothenoylcysteine decarboxylase / phosphopantothenate---cysteine ligase: coaBC (RMN56_00315).
(3) (R)-4'-Phosphopantothenoyl-L-cysteine <=> Pantetheine 4'-phosphate. (R)-4'-Phosphopantothenoyl-L-cysteine <=> Pantetheine 4'-phosphate + CO2 (R03269, EC 4.1.1.36). Catalysed by phosphopantothenoylcysteine decarboxylase / phosphopantothenate---cysteine ligase: coaBC.
(4) Pantetheine 4'-phosphate <=> Dephospho-CoA. ATP + Pantetheine 4'-phosphate <=> Diphosphate + Dephospho-CoA (R03035, EC 2.7.7.3). Catalysed by pantetheine-phosphate adenylyltransferase: coaD (RMN56_04675), coaD (RMN56_28155), coaD (RMN56_28265).
(5) Dephospho-CoA <=> CoA. ATP + Dephospho-CoA <=> ADP + CoA (R00130, EC 2.7.1.24). Catalysed by dephospho-CoA kinase: coaE (RMN56_21455).

Biotin biosynthesis, pimeloyl-ACP/CoA => biotin (module M00123, complete in this genome):
(1) Pimeloyl-[acyl-carrier protein] <=> 8-Amino-7-oxononanoate. Pimeloyl-[acyl-carrier protein] + L-Alanine <=> 8-Amino-7-oxononanoate + Acyl-carrier protein + CO2 (R10124, EC 2.3.1.47). Catalysed by 8-amino-7-oxononanoate synthase: RMN56_02920.
(2) New starting compound: Pimeloyl-CoA <=> 8-Amino-7-oxononanoate. Pimeloyl-CoA + L-Alanine <=> 8-Amino-7-oxononanoate + CoA + CO2 (R03210, EC 2.3.1.47). Catalysed by 8-amino-7-oxononanoate synthase: RMN56_02920.
(3) 8-Amino-7-oxononanoate <=> 7,8-Diaminononanoate. S-Adenosyl-L-methionine + 8-Amino-7-oxononanoate <=> S-Adenosyl-4-methylthio-2-oxobutanoate + 7,8-Diaminononanoate (R03231, EC 2.6.1.62). Catalysed by adenosylmethionine---8-amino-7-oxononanoate aminotransferase: RMN56_00340.
(4) 7,8-Diaminononanoate <=> Dethiobiotin. ATP + 7,8-Diaminononanoate + CO2 <=> ADP + Orthophosphate + Dethiobiotin (R03182, EC 6.3.3.3). Catalysed by dethiobiotin synthetase: bioD (RMN56_02915).
(5) Dethiobiotin <=> Biotin. Dethiobiotin + Sulfur donor + 2 S-Adenosyl-L-methionine + 2 e- + 2 H+ <=> Biotin + 2 L-Methionine + 2 5'-Deoxyadenosine (R01078, EC 2.8.1.6). Catalysed by biotin synthase: bioB (RMN56_02925).

Methionine degradation (module M00035, complete in this genome):
(1) L-Methionine <=> S-Adenosyl-L-methionine. Orthophosphate + Diphosphate + S-Adenosyl-L-methionine <=> ATP + L-Methionine + H2O (R00177, EC 2.5.1.6). Catalysed by S-adenosylmethionine synthetase: metK (RMN56_00310).
(2) S-Adenosyl-L-methionine <=> S-Adenosyl-L-homocysteine. S-Adenosyl-L-methionine + DNA cytosine <=> S-Adenosyl-L-homocysteine + 5-Methylcytosine in DNA (R04858, EC 2.1.1.37). Catalysed by DNA (cytosine-5)-methyltransferase 1: vsr (RMN56_10245).
(3) S-Adenosyl-L-homocysteine <=> L-Homocysteine. S-Adenosyl-L-homocysteine + H2O <=> Adenosine + L-Homocysteine (R00192, EC 3.13.2.1). Catalysed by adenosylhomocysteinase: ahcY (RMN56_06620).
(4) L-Serine + L-Homocysteine <=> L-Cystathionine. L-Serine + L-Homocysteine <=> L-Cystathionine + H2O (R01290, EC 4.2.1.22). Catalysed by cystathionine beta-synthase: RMN56_07080.

Adenine ribonucleotide biosynthesis, IMP => ADP,ATP (module M00049, complete in this genome):
(1) IMP <=> N6-(1,2-Dicarboxyethyl)-AMP. GTP + IMP + L-Aspartate <=> GDP + Orthophosphate + N6-(1,2-Dicarboxyethyl)-AMP (R01135, EC 6.3.4.4). Catalysed by adenylosuccinate synthase: RMN56_10685, RMN56_10745.
(2) N6-(1,2-Dicarboxyethyl)-AMP <=> AMP. N6-(1,2-Dicarboxyethyl)-AMP <=> Fumarate + AMP (R01083, EC 4.3.2.2). Catalysed by adenylosuccinate lyase: purB.
(3) AMP <=> ADP. ATP + AMP <=> 2 ADP (R00127, EC 2.7.4.3). Catalysed by adenylate kinase: RMN56_02450, RMN56_15355.
(4) ADP <=> ATP. ATP + NDP <=> ADP + Nucleoside triphosphate (R00331, EC 2.7.4.6). Catalysed by nucleoside-diphosphate kinase: ndk.

UDP-Glc biosynthesis, Glc => UDP-Glc (module M00549, complete in this genome):
(1) alpha-D-Glucose <=> alpha-D-Glucose 6-phosphate. Reaction R01786 (RMN56_04755, RMN56_13835, RMN56_20405, RMN56_28005, RMN56_28115), as in step 1 of module M00001. Alternatively: Reaction R02189 (RMN56_14770), as in step 1 of module M00001.
(2) alpha-D-Glucose 6-phosphate <=> D-Glucose 1-phosphate. D-Glucose 1-phosphate <=> alpha-D-Glucose 6-phosphate (R00959, EC 5.4.2.2). Catalysed by phosphoglucomutase: pgm (RMN56_01505).
(3) D-Glucose 1-phosphate <=> UDP-glucose. UTP + D-Glucose 1-phosphate <=> Diphosphate + UDP-glucose (R00289, EC 2.7.7.9). Catalysed by UTP--glucose-1-phosphate uridylyltransferase: RMN56_08090.

Glycine cleavage system (module M00621, complete in this genome):
(1) Glycine + Lipoylprotein <=> [Protein]-S8-aminomethyldihydrolipoyllysine + CO2 (R03425, EC 1.4.4.2). Catalysed by glycine cleavage system P protein (glycine dehydrogenase): gcvP (RMN56_26700).
(2) [Protein]-S8-aminomethyldihydrolipoyllysine + Tetrahydrofolate <=> Dihydrolipoylprotein + 5,10-Methylenetetrahydrofolate + Ammonia (R04125, EC 2.1.2.10). Catalysed by glycine cleavage system T protein (aminomethyltransferase): gcvT (RMN56_20140).
(3) Dihydrolipoylprotein <=> Lipoylprotein. Dihydrolipoylprotein + NAD+ <=> Lipoylprotein + NADH + H+ (R03815, EC 1.8.1.4). Catalysed by dihydrolipoyl dehydrogenase: lpdA.
(4) From the substrate of step 2: Glycine + Tetrahydrofolate <=> Ammonia + 5,10-Methylenetetrahydrofolate. Glycine + Tetrahydrofolate + NAD+ <=> 5,10-Methylenetetrahydrofolate + Ammonia + CO2 + NADH + H+ (R01221, EC 1.4.1.27). Catalysed by glycine cleavage system P protein (glycine dehydrogenase): gcvP; dihydrolipoyl dehydrogenase: lpdA; glycine cleavage system T protein (aminomethyltransferase): gcvT; glycine cleavage system H protein: gcvH (RMN56_26640).

Galactose degradation, Leloir pathway, galactose => alpha-D-glucose-1P (module M00632, complete in this genome):
(1) D-Galactose <=> alpha-D-Galactose (R10619, EC 5.1.3.3). Catalysed by aldose 1-epimerase: RMN56_08990.
(2) alpha-D-Galactose <=> alpha-D-Galactose 1-phosphate. ATP + alpha-D-Galactose <=> ADP + alpha-D-Galactose 1-phosphate (R01092, EC 2.7.1.6). Catalysed by galactokinase: galK (RMN56_07880).
(3) alpha-D-Galactose 1-phosphate + UDP-glucose <=> UDP-alpha-D-galactose + D-Glucose 1-phosphate. UDP-glucose + alpha-D-Galactose 1-phosphate <=> D-Glucose 1-phosphate + UDP-alpha-D-galactose (R00955, EC 2.7.7.12). Catalysed by UDPglucose--hexose-1-phosphate uridylyltransferase: galT (RMN56_16015).
(4) UDP-alpha-D-galactose <=> UDP-glucose. UDP-glucose <=> UDP-alpha-D-galactose (R00291, EC 5.1.3.2). Catalysed by UDP-glucose 4-epimerase: RMN56_01480, galE (RMN56_07875), RMN56_14585.

Leucine biosynthesis, 2-oxoisovalerate => 2-oxoisocaproate (module M00432, complete in this genome):
(1) 3-Methyl-2-oxobutanoic acid + Acetyl-CoA <=> alpha-Isopropylmalate. alpha-Isopropylmalate + CoA <=> Acetyl-CoA + 3-Methyl-2-oxobutanoic acid + H2O (R01213, EC 2.3.3.13). Catalysed by 2-isopropylmalate synthase: cimA (RMN56_04915), leuA (RMN56_12930).
(2) alpha-Isopropylmalate => (2R,3S)-3-Isopropylmalate. alpha-Isopropylmalate <=> 2-Isopropylmaleate + H2O (R03968, EC 4.2.1.33). Catalysed by 3-isopropylmalate/(R)-2-methylmalate dehydratase large subunit: leuC (RMN56_04815); 3-isopropylmalate/(R)-2-methylmalate dehydratase small subunit: leuD (RMN56_04810). Then: (2R,3S)-3-Isopropylmalate <=> 2-Isopropylmaleate + H2O (R04001, EC 4.2.1.33). Catalysed by 3-isopropylmalate/(R)-2-methylmalate dehydratase large subunit: leuC; 3-isopropylmalate/(R)-2-methylmalate dehydratase small subunit: leuD.
(3) (2R,3S)-3-Isopropylmalate <=> 4-Methyl-2-oxopentanoate. (2R,3S)-3-Isopropylmalate + NAD+ <=> (2S)-2-Isopropyl-3-oxosuccinate + NADH + H+ (R04426, EC 1.1.1.85). Catalysed by 3-isopropylmalate dehydrogenase: RMN56_04945. Then: 4-Methyl-2-oxopentanoate + CO2 <=> (2S)-2-Isopropyl-3-oxosuccinate (R01652). Non-enzymatic.

Glycogen biosynthesis, glucose-1P => glycogen/starch (module M00854, complete in this genome):
(1) D-Glucose 1-phosphate <=> UDP-glucose. Reaction R00289 (RMN56_08090), as in step 3 of module M00549.
(2) UDP-glucose <=> Amylose. UDP-glucose + Amylose <=> UDP + Amylose (R00292, EC 2.4.1.11). Catalysed by glycogen synthase: RMN56_22390, RMN56_31790.
(3) From the substrate of step 1: D-Glucose 1-phosphate <=> ADP-glucose. ATP + D-Glucose 1-phosphate <=> Diphosphate + ADP-glucose (R00948, EC 2.7.7.27). Catalysed by glucose-1-phosphate adenylyltransferase: glgC (RMN56_01510).
(4) ADP-glucose <=> Amylose. Reaction R02421. No gene is listed for this step.
(5) Amylose <=> Starch (R02110, EC 2.4.1.18). Catalysed by 1,4-alpha-glucan branching enzyme: glgB (RMN56_01525).

Lipoic acid biosynthesis, plants and bacteria, octanoyl-ACP => dihydrolipoyl-E2/H (module M00881, complete in this genome):
(1) Octanoyl-[acp] <=> [Lipoyl-carrier protein E2]-N6-octanoyl-L-lysine. Octanoyl-[acp] + Lipoyl-carrier protein E2 <=> [Lipoyl-carrier protein E2]-N6-octanoyl-L-lysine + Acyl-carrier protein (R12427, EC 2.3.1.181). Catalysed by lipoyl(octanoyl) transferase: lipB (RMN56_20045).
(2) [Lipoyl-carrier protein E2]-N6-octanoyl-L-lysine <=> Enzyme N6-(dihydrolipoyl)lysine. [Lipoyl-carrier protein E2]-N6-octanoyl-L-lysine + [Fe-S] cluster scaffold protein carrying a [4Fe-4S]2+ cluster + 2 S-Adenosyl-L-methionine + 2 Reduced [2Fe-2S] ferredoxin + 8 H+ <=> Enzyme N6-(dihydrolipoyl)lysine + [Fe-S] cluster scaffold protein + 2 Hydrogen sulfide + 4 Fe2+ + 2 L-Methionine + 2 5'-Deoxyadenosine + 2 Oxidized [2Fe-2S] ferredoxin (R12423, EC 2.8.1.8). Catalysed by lipoyl synthase: lipA (RMN56_20025).
(3) From the substrate of step 1: Octanoyl-[acp] <=> [Glycine cleavage system H]-N6-octanoyl-L-lysine. Octanoyl-[acp] + Glycine cleavage system H <=> [Glycine cleavage system H]-N6-octanoyl-L-lysine + Acyl-carrier protein (R12428, EC 2.3.1.181). Catalysed by lipoyl(octanoyl) transferase: lipB.
(4) [Glycine cleavage system H]-N6-octanoyl-L-lysine <=> Dihydrolipoylprotein. [Glycine cleavage system H]-N6-octanoyl-L-lysine + [Fe-S] cluster scaffold protein carrying a [4Fe-4S]2+ cluster + 2 S-Adenosyl-L-methionine + 2 Reduced [2Fe-2S] ferredoxin + 8 H+ <=> Dihydrolipoylprotein + [Fe-S] cluster scaffold protein + 2 Hydrogen sulfide + 4 Fe2+ + 2 L-Methionine + 2 5'-Deoxyadenosine + 2 Oxidized [2Fe-2S] ferredoxin (R12424, EC 2.8.1.8). Catalysed by lipoyl synthase: lipA.

Proline metabolism (module M00972, complete in this genome):
(1) L-Ornithine <=> L-Glutamate 5-semialdehyde. L-Ornithine + 2-Oxoglutarate <=> L-Glutamate 5-semialdehyde + L-Glutamate (R00667, EC 2.6.1.13). Catalysed by ornithine--oxo-acid transaminase: rocD (RMN56_16865).
(2) L-Glutamate 5-semialdehyde <=> (S)-1-Pyrroline-5-carboxylate. L-Glutamate 5-semialdehyde <=> (S)-1-Pyrroline-5-carboxylate + H2O (R03314). Non-enzymatic.
(3) (S)-1-Pyrroline-5-carboxylate <=> L-Proline. L-Proline + NAD+ <=> (S)-1-Pyrroline-5-carboxylate + NADH + H+ (R01248, EC 1.5.1.2). Catalysed by pyrroline-5-carboxylate reductase: proC (RMN56_20470). Alternatively: L-Proline + NADP+ <=> (S)-1-Pyrroline-5-carboxylate + NADPH + H+ (R01251, EC 1.5.1.2). Catalysed by pyrroline-5-carboxylate reductase: proC.
(4) L-Proline <=> (S)-1-Pyrroline-5-carboxylate. L-Proline + Quinone <=> (S)-1-Pyrroline-5-carboxylate + Hydroquinone (R01253, EC 1.5.5.2). Catalysed by proline dehydrogenase: RMN56_14535.

C10-C20 isoprenoid biosynthesis, bacteria (module M00364, complete in this genome):
(1) Dimethylallyl diphosphate + Isopentenyl diphosphate <=> Geranyl diphosphate. Dimethylallyl diphosphate + Isopentenyl diphosphate <=> Diphosphate + Geranyl diphosphate (R01658, EC 2.5.1.1). Catalysed by geranylgeranyl diphosphate synthase, type I: RMN56_10450, RMN56_18885, RMN56_20540.
(2) Geranyl diphosphate + Isopentenyl diphosphate <=> trans,trans-Farnesyl diphosphate. Geranyl diphosphate + Isopentenyl diphosphate <=> Diphosphate + trans,trans-Farnesyl diphosphate (R02003, EC 2.5.1.10). Catalysed by geranylgeranyl diphosphate synthase, type I: RMN56_10450, RMN56_18885, RMN56_20540.
(3) trans,trans-Farnesyl diphosphate + Isopentenyl diphosphate <=> Geranylgeranyl diphosphate. trans,trans-Farnesyl diphosphate + Isopentenyl diphosphate <=> Diphosphate + Geranylgeranyl diphosphate (R02061, EC 2.5.1.29). Catalysed by geranylgeranyl diphosphate synthase, type I: RMN56_10450, RMN56_18885, RMN56_20540.

Proline biosynthesis, glutamate => proline (module M00015, complete in this genome):
(1) L-Glutamate <=> L-Glutamyl 5-phosphate. ATP + L-Glutamate <=> ADP + L-Glutamyl 5-phosphate (R00239, EC 2.7.2.11). Catalysed by glutamate 5-kinase: proB (RMN56_14985).
(2) L-Glutamyl 5-phosphate <=> L-Glutamate 5-semialdehyde. L-Glutamate 5-semialdehyde + Orthophosphate + NADP+ <=> L-Glutamyl 5-phosphate + NADPH + H+ (R03313, EC 1.2.1.41). Catalysed by glutamate-5-semialdehyde dehydrogenase: RMN56_14980.
(3) L-Glutamate 5-semialdehyde <=> (S)-1-Pyrroline-5-carboxylate. L-Glutamate 5-semialdehyde <=> (S)-1-Pyrroline-5-carboxylate + H2O (R03314). Non-enzymatic.
(4) (S)-1-Pyrroline-5-carboxylate <=> L-Proline. Reaction R01251 (proC), as in step 3 of module M00972.

Pyruvate oxidation, pyruvate => acetyl-CoA (module M00307, complete in this genome):
(1) Pyruvate + Thiamin diphosphate => 2-(alpha-Hydroxyethyl)thiamine diphosphate. Pyruvate + Thiamin diphosphate <=> 2-(alpha-Hydroxyethyl)thiamine diphosphate + CO2 (R00014, EC 1.2.4.1, 2.2.1.6). Catalysed by pyruvate dehydrogenase E1 component: RMN56_05065, aceE (RMN56_19405); acetolactate synthase I/II/III large subunit: RMN56_04980; acetolactate synthase I/III small subunit: ilvN.
(2) 2-(alpha-Hydroxyethyl)thiamine diphosphate + Enzyme N6-(lipoyl)lysine <=> [Dihydrolipoyllysine-residue acetyltransferase] S-acetyldihydrolipoyllysine + Thiamin diphosphate (R03270, EC 1.2.4.1). Catalysed by pyruvate dehydrogenase E1 component: RMN56_05065, aceE.
(3) [Dihydrolipoyllysine-residue acetyltransferase] S-acetyldihydrolipoyllysine => Acetyl-CoA + Enzyme N6-(dihydrolipoyl)lysine. Acetyl-CoA + Enzyme N6-(dihydrolipoyl)lysine <=> CoA + [Dihydrolipoyllysine-residue acetyltransferase] S-acetyldihydrolipoyllysine (R02569, EC 2.3.1.12). Catalysed by pyruvate dehydrogenase E2 component (dihydrolipoyllysine-residue acetyltransferase): sucB (RMN56_20120).
- Alternative to steps 1-3: Pyruvate <=> Acetyl-CoA. Pyruvate + CoA + NAD+ <=> Acetyl-CoA + CO2 + NADH + H+ (R00209, EC 1.2.1.104). Catalysed by pyruvate dehydrogenase E1 component: RMN56_05065, aceE; dihydrolipoyl dehydrogenase: lpdA; pyruvate dehydrogenase E2 component (dihydrolipoyllysine-residue acetyltransferase): sucB. Alternatively: 2 Reduced ferredoxin + Acetyl-CoA + CO2 + 2 H+ <=> 2 Oxidized ferredoxin + Pyruvate + CoA (R01196, EC 1.2.7.11). Catalysed by 2-oxoglutarate/2-oxoacid ferredoxin oxidoreductase subunit alpha: RMN56_08425; 2-oxoglutarate/2-oxoacid ferredoxin oxidoreductase subunit beta: RMN56_08430.
(4) Enzyme N6-(dihydrolipoyl)lysine <=> Enzyme N6-(lipoyl)lysine. Reaction R07618 (lpdA), as in step 6 of module M00009.

Phosphatidylethanolamine (PE) biosynthesis, PA => PS => PE (module M00093, complete in this genome):
(1) Phosphatidate <=> CDP-diacylglycerol. CTP + Phosphatidate <=> Diphosphate + CDP-diacylglycerol (R01799, EC 2.7.7.41). Catalysed by phosphatidate cytidylyltransferase: RMN56_04355.
(2) CDP-diacylglycerol <=> Phosphatidylserine. CDP-diacylglycerol + L-Serine <=> CMP + Phosphatidylserine (R01800, EC 2.7.8.8). Catalysed by CDP-diacylglycerol---serine O-phosphatidyltransferase: RMN56_15835.
(3) Phosphatidylserine <=> Phosphatidylethanolamine. Phosphatidylserine <=> Phosphatidylethanolamine + CO2 (R02055, EC 4.1.1.65). Catalysed by phosphatidylserine decarboxylase: RMN56_15840.

GDP-Man biosynthesis, Fru-6P => GDP-Man (module M01000, complete in this genome):
(1) D-Fructose 6-phosphate <=> D-Mannose 6-phosphate. D-Mannose 6-phosphate <=> D-Fructose 6-phosphate (R00772, EC 5.3.1.8). Catalysed by mannose-6-phosphate isomerase: manA (RMN56_06625); glucose/mannose-6-phosphate isomerase: RMN56_06635.
(2) D-Mannose 6-phosphate <=> D-Mannose 1-phosphate (R01818, EC 5.4.2.8). Catalysed by phosphomannomutase: RMN56_07620.
(3) D-Mannose 1-phosphate <=> GDP-mannose. GTP + D-Mannose 1-phosphate <=> Diphosphate + GDP-mannose (R00885, EC 2.7.7.13). Catalysed by mannose-1-phosphate guanylyltransferase: RMN56_06895.

GABA biosynthesis, eukaryotes, putrescine => GABA (module M00135, complete in this genome):
(1) Putrescine <=> N-Acetylputrescine. Reaction R01156. No gene is listed for this step.
(2) N-Acetylputrescine <=> N4-Acetylaminobutanal. N-Acetylputrescine + H2O + Oxygen <=> N4-Acetylaminobutanal + Ammonia + Hydrogen peroxide (R04025, EC 1.4.3.4). Catalysed by monoamine oxidase: RMN56_23860.
(3) N4-Acetylaminobutanal <=> 4-Acetamidobutanoate. N4-Acetylaminobutanal + NAD+ + H2O <=> 4-Acetamidobutanoate + NADH + H+ (R05050, EC 1.2.1.3). Catalysed by aldehyde dehydrogenase (NAD+): RMN56_00665, RMN56_07640.
(4) 4-Acetamidobutanoate <=> 4-Aminobutanoate. Reaction R01987. No gene is listed for this step.

Phosphate acetyltransferase-acetate kinase pathway, acetyl-CoA => acetate (module M00579, complete in this genome):
(1) Acetyl-CoA <=> Acetyl phosphate. Acetyl-CoA + Orthophosphate <=> CoA + Acetyl phosphate (R00230, EC 2.3.1.8). Catalysed by phosphate acetyltransferase: pta (RMN56_16735).
(2) Acetyl phosphate <=> Acetate. ATP + Acetate <=> ADP + Acetyl phosphate (R00315, EC 2.7.2.1). Catalysed by acetate kinase: RMN56_16730.

beta-Oxidation (module M00087, partly present):
(1) Palmitoyl-CoA <=> trans-Hexadec-2-enoyl-CoA. Palmitoyl-CoA + FAD <=> trans-Hexadec-2-enoyl-CoA + FADH2 (R01279, EC 1.3.3.6, 1.3.8.7, 1.3.8.8). Catalysed by acyl-CoA oxidase: RMN56_30295; acyl-CoA dehydrogenase: RMN56_00675, RMN56_02985, RMN56_13135, RMN56_19185, RMN56_23780, RMN56_25585; long-chain-acyl-CoA dehydrogenase: RMN56_03710.
(2) trans-Hexadec-2-enoyl-CoA <=> (S)-3-Hydroxyhexadecanoyl-CoA. (S)-3-Hydroxyhexadecanoyl-CoA <=> trans-Hexadec-2-enoyl-CoA + H2O (R04738, EC 4.2.1.17). Catalysed by enoyl-CoA hydratase: RMN56_05165.
(3) (S)-3-Hydroxyhexadecanoyl-CoA <=> 3-Oxopalmitoyl-CoA. Reaction R04737. No gene is listed for this step.
(4) 3-Oxopalmitoyl-CoA <=> Tetradecanoyl-CoA + Acetyl-CoA. Tetradecanoyl-CoA + Acetyl-CoA <=> CoA + 3-Oxopalmitoyl-CoA (R03991, EC 2.3.1.16). Catalysed by acetyl-CoA acyltransferase: RMN56_03245, RMN56_12385, RMN56_30760.
(5) Tetradecanoyl-CoA <=> trans-Tetradec-2-enoyl-CoA. Tetradecanoyl-CoA + FAD <=> trans-Tetradec-2-enoyl-CoA + FADH2 (R03990, EC 1.3.3.6, 1.3.8.7, 1.3.8.8). Catalysed by acyl-CoA oxidase: RMN56_30295; acyl-CoA dehydrogenase: RMN56_00675, RMN56_02985, RMN56_13135, RMN56_19185, RMN56_23780, RMN56_25585; long-chain-acyl-CoA dehydrogenase: RMN56_03710.
(6) trans-Tetradec-2-enoyl-CoA <=> (S)-3-Hydroxytetradecanoyl-CoA. (S)-3-Hydroxytetradecanoyl-CoA <=> trans-Tetradec-2-enoyl-CoA + H2O (R04740, EC 4.2.1.17). Catalysed by enoyl-CoA hydratase: RMN56_05165.
(7) (S)-3-Hydroxytetradecanoyl-CoA <=> 3-Oxotetradecanoyl-CoA. Reaction R04739. No gene is listed for this step.
(8) 3-Oxotetradecanoyl-CoA <=> Lauroyl-CoA + Acetyl-CoA. Lauroyl-CoA + Acetyl-CoA <=> CoA + 3-Oxotetradecanoyl-CoA (R03858, EC 2.3.1.16). Catalysed by acetyl-CoA acyltransferase: RMN56_03245, RMN56_12385, RMN56_30760.
(9) Lauroyl-CoA <=> 2-trans-Dodecenoyl-CoA. Lauroyl-CoA + FAD <=> 2-trans-Dodecenoyl-CoA + FADH2 (R03857, EC 1.3.3.6, 1.3.8.7, 1.3.8.8). Catalysed by acyl-CoA oxidase: RMN56_30295; acyl-CoA dehydrogenase: RMN56_00675, RMN56_02985, RMN56_13135, RMN56_19185, RMN56_23780, RMN56_25585; long-chain-acyl-CoA dehydrogenase: RMN56_03710.
(10) 2-trans-Dodecenoyl-CoA <=> (S)-3-Hydroxydodecanoyl-CoA. (S)-3-Hydroxydodecanoyl-CoA <=> 2-trans-Dodecenoyl-CoA + H2O (R04170, EC 4.2.1.17). Catalysed by enoyl-CoA hydratase: RMN56_05165.
(11) (S)-3-Hydroxydodecanoyl-CoA <=> 3-Oxododecanoyl-CoA. Reaction R04741. No gene is listed for this step.
(12) 3-Oxododecanoyl-CoA <=> Decanoyl-CoA + Acetyl-CoA. Decanoyl-CoA + Acetyl-CoA <=> CoA + 3-Oxododecanoyl-CoA (R04742, EC 2.3.1.16). Catalysed by acetyl-CoA acyltransferase: RMN56_03245, RMN56_12385, RMN56_30760.
(13) Decanoyl-CoA <=> trans-Dec-2-enoyl-CoA. Decanoyl-CoA + FAD <=> trans-Dec-2-enoyl-CoA + FADH2 (R04754, EC 1.3.3.6, 1.3.8.7, 1.3.8.8). Catalysed by acyl-CoA oxidase: RMN56_30295; acyl-CoA dehydrogenase: RMN56_00675, RMN56_02985, RMN56_13135, RMN56_19185, RMN56_23780, RMN56_25585; long-chain-acyl-CoA dehydrogenase: RMN56_03710.
(14) trans-Dec-2-enoyl-CoA <=> (S)-Hydroxydecanoyl-CoA. (S)-Hydroxydecanoyl-CoA <=> trans-Dec-2-enoyl-CoA + H2O (R04744, EC 4.2.1.17). Catalysed by enoyl-CoA hydratase: RMN56_05165.
(15) (S)-Hydroxydecanoyl-CoA <=> 3-Oxodecanoyl-CoA. Reaction R04743. No gene is listed for this step.
(16) 3-Oxodecanoyl-CoA <=> Octanoyl-CoA + Acetyl-CoA. Octanoyl-CoA + Acetyl-CoA <=> CoA + 3-Oxodecanoyl-CoA (R03778, EC 2.3.1.16). Catalysed by acetyl-CoA acyltransferase: RMN56_03245, RMN56_12385, RMN56_30760.
(17) Octanoyl-CoA <=> trans-Oct-2-enoyl-CoA. Octanoyl-CoA + FAD <=> trans-Oct-2-enoyl-CoA + FADH2 (R03777, EC 1.3.3.6, 1.3.8.7, 1.3.8.8). Catalysed by acyl-CoA oxidase: RMN56_30295; acyl-CoA dehydrogenase: RMN56_00675, RMN56_02985, RMN56_13135, RMN56_19185, RMN56_23780, RMN56_25585; long-chain-acyl-CoA dehydrogenase: RMN56_03710.
